Pathway: Glycerolipid metabolism - Haloarcula marismortui ATCC 43049
KEGG pathway hma00561
Organism: Haloarcula marismortui ATCC 43049 (Prokaryotes > Archaea > Methanobacteriota > Haloarcula)
Genes are placed on KEGG's reference pathway by orthology. The organism may not use every step.
Class: Metabolism > Lipid metabolism

[Reactions]
Glycerol => sn-Glycerol 3-phosphate. ATP + Glycerol <=> ADP + sn-Glycerol 3-phosphate (R00847, EC 2.7.1.30). Catalysed by glycerol kinase: glpK (rrnAC0550).
D-Glyceraldehyde <=> D-Glycerate. D-Glyceraldehyde + NAD+ + H2O <=> D-Glycerate + NADH + H+ (R01752, EC 1.2.1.3). Catalysed by aldehyde dehydrogenase (NAD+): aldY4 (rrnAC1973), aldY2 (rrnAC2473), aldY1 (rrnAC2631), aldY2 (rrnAC0201), aldY7 (rrnB0092), aldY6 (rrnB0095), aldY5 (rrnB0246), aldA (pNG7352).
D-Glycerate => 2-Phospho-D-glycerate. D-Glycerate + ATP <=> 2-Phospho-D-glycerate + ADP (R08572, EC 2.7.1.165). Catalysed by glycerate 2-kinase: ttuD (pNG7015).

[Compounds on the reference map, across all species]
UDP-glucose; Acyl-CoA; sn-Glycerol 3-phosphate; D-Glucose 1-phosphate; Glycerone phosphate; Glycerol; Fatty acid; Acyl-[acyl-carrier protein]; Glycerone; 3-Phospho-D-glycerate; D-Glycerate; Phosphatidate; Triacylglycerol; D-Glyceraldehyde; 2-Phospho-D-glycerate; 1,2-Diacyl-sn-glycerol; 1-Acyl-sn-glycerol 3-phosphate; 3-Hydroxypropanal; 1-Acylglycerol; Acyl phosphate; Propane-1,3-diol; 1,2-Diacyl-3-beta-D-galactosyl-sn-glycerol; 3-D-Glucosyl-1,2-diacylglycerol; 2-Acyl-3-O-(beta-D-galactosyl)-sn-glycerol; 1,2-Diacyl-3-[3-(alpha-D-N-acetylneuraminyl)-beta-D-galactosyl]-sn-glycerol; 3-beta-D-Galactosyl-sn-glycerol; Digalactosyl-diacylglycerol; Acyl1-monogalactosyl-diacylglycerol; Diglucosyldiacylglycerol; Glycerophosphoglycoglycerolipid; Lipoteichoic acid; 1,2-Diacyl-3-alpha-D-glucosyl-sn-glycerol; alpha-Kojibiosyldiacylglycerol; UDP-6-sulfoquinovose; Sulfoquinovosyldiacylglycerol; Glycerophosphoglycoglycerolipid; Lipoteichoic acid; 1,2-Diacyl-3-O-[beta-D-galactosyl-(1->6)-beta-D-galactosyl]-sn-glycerol

[Related pathways]
Glycolysis / Gluconeogenesis; Fatty acid degradation; Glycerophospholipid metabolism
